Model Exported from COBRA Toolbox (kolavarria/anaerobic_PHB): Transport
Organism: an organism or community that the file does not name
20 reactions.
The model file names no subsystems; reactions are grouped by the subsystem or pathway that their identifiers have in BiGG, VMH, KEGG or MetaCyc, so a group may be only a fragment of its pathway.

1. glucose_difusion
   glc [extracellular] ⇌ glc [cytoplasm]

2. ATPase
   4 H+ [extracellular] + ADP C10H12N5O10P2 [cytoplasm] + Phosphate [cytoplasm] ⇌ ATP C10H12N5O13P3 [cytoplasm] + 3 H+ [cytoplasm] + H2O [cytoplasm]

3. pntAB
   2 H+ [extracellular] + Nicotinamide adenine dinucleotide - reduced [cytoplasm] + Nicotinamide adenine dinucleotide phosphate [cytoplasm] → 2 H+ [cytoplasm] + Nicotinamide adenine dinucleotide [cytoplasm] + Nicotinamide adenine dinucleotide phosphate - reduced [cytoplasm]

4. r48
   Acetaldehyde [extracellular] ⇌ Acetaldehyde [cytoplasm]

5. r49
   Acetate [extracellular] ⇌ Acetate [cytoplasm]

6. r50
   Ammonium [extracellular] ⇌ Ammonium [cytoplasm]

7. r51
   CO2 [extracellular] ⇌ CO2 [cytoplasm]

8. r53
   D-Lactate [extracellular] ⇌ D-Lactate [cytoplasm]

9. r54
   Ethanol [cytoplasm] ⇌ Ethanol [extracellular]

10. r55
   Formate [extracellular] ⇌ Formate [cytoplasm]

11. r56
   Glycerol [cytoplasm] ⇌ Glycerol [extracellular]

12. r57
   H2O [extracellular] ⇌ H2O [cytoplasm]

13. r58
   O2 [extracellular] ⇌ O2 [cytoplasm]

14. r59
   Phosphate [extracellular] ⇌ Phosphate [cytoplasm]

15. r60
   Succinate [cytoplasm] → Succinate [extracellular]

16. r61
   Sulfate [extracellular] + ATP C10H12N5O13P3 [cytoplasm] + H2O [cytoplasm] → ADP C10H12N5O10P2 [cytoplasm] + H+ [cytoplasm] + Phosphate [cytoplasm] + Sulfate [cytoplasm]

17. Growth_coupled_ATP
   0.46 ATP C10H12N5O13P3 [cytoplasm] + 0.46 H2O [cytoplasm] + BuildingBlocks [unknown] → 0.46 ADP C10H12N5O10P2 [cytoplasm] + 0.46 H+ [cytoplasm] + 0.46 Phosphate [cytoplasm] + Biomass [unknown]

18. ETC_O2
   2.98 H+ [cytoplasm] + Ubiquinol-8 [cytoplasm] + 0.5 O2 [cytoplasm] → 2.98 H+ [extracellular] + H2O [cytoplasm] + Ubiquinone-8 [cytoplasm]

19. ETC_NADH
   3.98 H+ [cytoplasm] + Nicotinamide adenine dinucleotide - reduced [cytoplasm] + Ubiquinone-8 [cytoplasm] → 2.98 H+ [extracellular] + Nicotinamide adenine dinucleotide [cytoplasm] + Ubiquinol-8 [cytoplasm]

20. ETC_FOR
   Formate [extracellular] + 2.49 H+ [cytoplasm] + Ubiquinone-8 [cytoplasm] → 1.49 H+ [extracellular] + CO2 [cytoplasm] + Ubiquinol-8 [cytoplasm]